Fatty acid synthesis in Enterococcus faecalis B3126
Subsystem of AGORA2 Enterococcus faecalis B3126, a genome-scale metabolic model of Enterococcus faecalis B3126, version 2.01. It holds 109 reactions and 6 genes.

1. 2-methylpropionyl-ACPmalonyl-[acyl-carrier-protein] C-acyltransferase (decarboxylating), EC 2.3.1.41
   2-methylpropionyl-ACP,isobutyryl-ACP + H+ + Malonyl-[acyl-carrier protein] -> 4-methyl-3-oxo-pentanoyl-ACP + acyl carrier protein + CO2  (cytosol)
   Genes: (SAU_RS17880 or SAU_RS05855) and SAU_RS17905

2. 4-methyl-3-oxo-pentanoyl-ACPNADP+ oxidoreductase, EC 1.1.1.100
   4-methyl-3-oxo-pentanoyl-ACP + H+ + NADPH <-> 4-methyl-3-hydroxy-pentanoyl-ACP + NADP+  (cytosol)
   Genes: SAU_RS17885

3. 3-methylbutanoyl-ACPmalonyl-[acyl-carrier-protein] C-acyltransferase (decarboxylating), EC 2.3.1.41
   3-methylbutanoyl-ACP,isovaleryl-ACP + H+ + Malonyl-[acyl-carrier protein] -> 5-methyl-3-oxo-hexanoyl-ACP + acyl carrier protein + CO2  (cytosol)
   Genes: SAU_RS17905 and (SAU_RS17880 or SAU_RS05855)

4. 5-methyl-3-oxo-hexanoyl-ACPNADP+ oxidoreductase, EC 1.1.1.100
   5-methyl-3-oxo-hexanoyl-ACP + H+ + NADPH <-> 5-methyl-3-hydroxy-hexanoyl-ACP + NADP+  (cytosol)
   Genes: SAU_RS17885

5. 5-methyl-3-hydroxy-hexanoyl-ACP hydro-lyase, EC 4.2.1.59
   5-methyl-3-hydroxy-hexanoyl-ACP -> 5-methyl-trans-hex-2-enoyl-ACP + H2O  (cytosol)

6. 5-methyl-trans-hex-2-enoyl-ACPNAD+ oxidoreductase (A-specific), EC 1.3.1.9
   5-methyl-trans-hex-2-enoyl-ACP + H+ + NADH -> 5-methyl-hexanoyl-ACP + NAD+  (cytosol)
   Genes: SAU_RS05850

7. 5-methyl-hexanoyl-ACPmalonyl-[acyl-carrier-protein] C-acyltransferase (decarboxylating), EC 2.3.1.41
   5-methyl-hexanoyl-ACP + H+ + Malonyl-[acyl-carrier protein] -> 7-methyl-3-oxo-octanoyl-ACP + acyl carrier protein + CO2  (cytosol)
   Genes: (SAU_RS05855 or SAU_RS17880) and SAU_RS17905

8. 7-methyl-3-oxo-octanoyl-ACPNADP+ oxidoreductase, EC 1.1.1.100
   7-methyl-3-oxo-octanoyl-ACP + H+ + NADPH <-> 7-methyl-3-hydroxy-octanoyl-ACP + NADP+  (cytosol)
   Genes: SAU_RS17885

9. 7-methyl-3-hydroxy-octanoyl-ACP hydro-lyase, EC 4.2.1.59
   7-methyl-3-hydroxy-octanoyl-ACP -> 7-methyl-trans-oct-2-enoyl-ACP + H2O  (cytosol)

10. 7-methyl-trans-oct-2-enoyl-ACPNAD+ oxidoreductase (A-specific), EC 1.3.1.9
   7-methyl-trans-oct-2-enoyl-ACP + H+ + NADH -> 7-methyl-octanoyl-ACP + NAD+  (cytosol)
   Genes: SAU_RS05850

11. 7-methyl-octanoyl-ACPmalonyl-[acyl-carrier-protein] C-acyltransferase (decarboxylating), EC 2.3.1.41
   7-methyl-octanoyl-ACP + H+ + Malonyl-[acyl-carrier protein] -> 9-methyl-3-oxo-decanoyl-ACP + acyl carrier protein + CO2  (cytosol)
   Genes: (SAU_RS05855 or SAU_RS17880) and SAU_RS17905

12. 9-methyl-3-oxo-decanoyl-ACPNADP+ oxidoreductase, EC 1.1.1.100
   9-methyl-3-oxo-decanoyl-ACP + H+ + NADPH <-> 9-methyl-3-hydroxy-decanoyl-ACP + NADP+  (cytosol)
   Genes: SAU_RS17885

13. 9-methyl-3-hydroxy-decanoyl-ACP hydro-lyase, EC 4.2.1.59
   9-methyl-3-hydroxy-decanoyl-ACP -> 9-methyl-trans-dec-2-enoyl-ACP + H2O  (cytosol)

14. 9-methyl-trans-dec-2-enoyl-ACPNAD+ oxidoreductase (A-specific), EC 1.3.1.9
   9-methyl-trans-dec-2-enoyl-ACP + H+ + NADH -> 9-methyl-decanoyl-ACP + NAD+  (cytosol)
   Genes: SAU_RS05850

15. 9-methyl-decanoyl-ACPmalonyl-[acyl-carrier-protein] C-acyltransferase (decarboxylating), EC 2.3.1.41
   9-methyl-decanoyl-ACP + H+ + Malonyl-[acyl-carrier protein] -> 11-methyl-3-oxo-dodecanoyl-ACP + acyl carrier protein + CO2  (cytosol)
   Genes: (SAU_RS17880 or SAU_RS05855) and SAU_RS17905

16. 11-methyl-3-oxo-dodecanoyl-ACPNADP+ oxidoreductase, EC 1.1.1.100
   11-methyl-3-oxo-dodecanoyl-ACP + H+ + NADPH <-> 11-methyl-3-hydroxy-dodecanoyl-ACP + NADP+  (cytosol)
   Genes: SAU_RS17885

17. 11-methyl-3-hydroxy-dodecanoyl-ACP hydro-lyase, EC 4.2.1.59
   11-methyl-3-hydroxy-dodecanoyl-ACP -> 11-methyl-trans-dodec-2-enoyl-ACP + H2O  (cytosol)

18. 11-methyl-trans-dodec-2-enoyl-ACPNAD+ oxidoreductase (A-specific), EC 1.3.1.9
   11-methyl-trans-dodec-2-enoyl-ACP + H+ + NADH -> 11-methyl-dodecanoyl-ACP + NAD+  (cytosol)
   Genes: SAU_RS05850

19. 11-methyl-dodecanoyl-ACPmalonyl-[acyl-carrier-protein] C-acyltransferase (decarboxylating), EC 2.3.1.41
   11-methyl-dodecanoyl-ACP + H+ + Malonyl-[acyl-carrier protein] -> 13-methyl-3-oxo-tetra-decanoyl-ACP + acyl carrier protein + CO2  (cytosol)
   Genes: SAU_RS17905 and (SAU_RS17880 or SAU_RS05855)

20. 13-methyl-3-oxo-tetra-decanoyl-ACPNADP+ oxidoreductase, EC 1.1.1.100
   13-methyl-3-oxo-tetra-decanoyl-ACP + H+ + NADPH <-> 13-methyl-3-hydroxy-tetra-decanoyl-ACP + NADP+  (cytosol)
   Genes: SAU_RS17885

21. 13-methyl-3-hydroxy-tetra-decanoyl-ACP hydro-lyase, EC 4.2.1.59
   13-methyl-3-hydroxy-tetra-decanoyl-ACP -> 13-methyl-trans-tetra-dec-2-enoyl-ACP + H2O  (cytosol)

22. 13-methyl-trans-tetra-dec-2-enoyl-ACPNAD+ oxidoreductase (A-specific), EC 1.3.1.9
   13-methyl-trans-tetra-dec-2-enoyl-ACP + H+ + NADH -> 13-methyl-tetra-decanoyl-ACP + NAD+  (cytosol)
   Genes: SAU_RS05850

23. 13-methyl-tetra-decanoyl-ACPmalonyl-[acyl-carrier-protein] C-acyltransferase (decarboxylating), EC 2.3.1.41
   13-methyl-tetra-decanoyl-ACP + H+ + Malonyl-[acyl-carrier protein] -> 15-methyl-3-oxo-hexa-decanoyl-ACP + acyl carrier protein + CO2  (cytosol)
   Genes: (SAU_RS17880 or SAU_RS05855) and SAU_RS17905

24. 15-methyl-3-oxo-hexa-decanoyl-ACPNADP+ oxidoreductase, EC 1.1.1.100
   15-methyl-3-oxo-hexa-decanoyl-ACP + H+ + NADPH <-> 15-methyl-3-hydroxy-hexa-decanoyl-ACP + NADP+  (cytosol)
   Genes: SAU_RS17885

25. 15-methyl-3-hydroxy-hexa-decanoyl-ACP hydro-lyase, EC 4.2.1.59
   15-methyl-3-hydroxy-hexa-decanoyl-ACP -> 15-methyl-trans-hexa-dec-2-enoyl-ACP + H2O  (cytosol)

26. 15-methyl-trans-hexa-dec-2-enoyl-ACPNAD+ oxidoreductase (A-specific), EC 1.3.1.9
   15-methyl-trans-hexa-dec-2-enoyl-ACP + H+ + NADH -> 15-methyl-hexa-decanoyl-ACP + NAD+  (cytosol)
   Genes: SAU_RS05850

27. 4-methyl-3-oxo-hexanoyl-ACPmalonyl-[acyl-carrier-protein] C-acyltransferase (decarboxylating), EC 2.3.1.41
   2-methylbutanoyl-ACP,2-methylbutyryl-ACP + H+ + Malonyl-[acyl-carrier protein] -> 4-methyl-3-oxo-hexanoyl-ACP + acyl carrier protein + CO2  (cytosol)
   Genes: (SAU_RS17880 or SAU_RS05855) and SAU_RS17905

28. 4-methyl-3-oxo-hexanoyl-ACPNADP+ oxidoreductase, EC 1.1.1.100
   4-methyl-3-oxo-hexanoyl-ACP + H+ + NADPH <-> 4-methyl-3-hydroxy-hexanoyl-ACP + NADP+  (cytosol)
   Genes: SAU_RS17885

29. 4-methyl-3-hydroxy-hexanoyl-ACP hydro-lyase, EC 4.2.1.59
   4-methyl-3-hydroxy-hexanoyl-ACP -> 4-methyl-trans-hex-2-enoyl-ACP + H2O  (cytosol)

30. 4-methyl-trans-hex-2-enoyl-ACPNAD+ oxidoreductase (A-specific), EC 1.3.1.9
   4-methyl-trans-hex-2-enoyl-ACP + H+ + NADH -> 4-methyl-hexanoyl-ACP + NAD+  (cytosol)
   Genes: SAU_RS05850

31. 4-methyl-hexanoyl-ACPmalonyl-[acyl-carrier-protein] C-acyltransferase (decarboxylating), EC 2.3.1.41
   4-methyl-hexanoyl-ACP + H+ + Malonyl-[acyl-carrier protein] -> 6-methyl-3-oxo-octanoyl-ACP + acyl carrier protein + CO2  (cytosol)
   Genes: (SAU_RS05855 or SAU_RS17880) and SAU_RS17905

32. 6-methyl-3-oxo-octanoyl-ACPNADP+ oxidoreductase, EC 1.1.1.100
   6-methyl-3-oxo-octanoyl-ACP + H+ + NADPH <-> 6-methyl-3-hydroxy-octanoyl-ACP + NADP+  (cytosol)
   Genes: SAU_RS17885

33. 6-methyl-3-hydroxy-octanoyl-ACP hydro-lyase, EC 4.2.1.59
   6-methyl-3-hydroxy-octanoyl-ACP -> 6-methyl-trans-oct-2-enoyl-ACP + H2O  (cytosol)

34. 6-methyl-trans-oct-2-enoyl-ACPNAD+ oxidoreductase (A-specific), EC 1.3.1.9
   6-methyl-trans-oct-2-enoyl-ACP + H+ + NADH -> 6-methyl-octanoyl-ACP + NAD+  (cytosol)
   Genes: SAU_RS05850

35. 6-methyl-octanoyl-ACPmalonyl-[acyl-carrier-protein] C-acyltransferase (decarboxylating), EC 2.3.1.41
   6-methyl-octanoyl-ACP + H+ + Malonyl-[acyl-carrier protein] -> 8-methyl-3-oxo-decanoyl-ACP + acyl carrier protein + CO2  (cytosol)
   Genes: SAU_RS17905 and (SAU_RS17880 or SAU_RS05855)

36. 8-methyl-3-oxo-decanoyl-ACPNADP+ oxidoreductase, EC 1.1.1.100
   8-methyl-3-oxo-decanoyl-ACP + H+ + NADPH <-> 8-methyl-3-hydroxy-decanoyl-ACP + NADP+  (cytosol)
   Genes: SAU_RS17885

37. 8-methyl-3-hydroxy-decanoyl-ACP hydro-lyase, EC 4.2.1.59
   8-methyl-3-hydroxy-decanoyl-ACP -> 8-methyl-trans-dec-2-enoyl-ACP + H2O  (cytosol)

38. 8-methyl-trans-dec-2-enoyl-ACPNAD+ oxidoreductase (A-specific), EC 1.3.1.9
   8-methyl-trans-dec-2-enoyl-ACP + H+ + NADH -> 8-methyl-decanoyl-ACP + NAD+  (cytosol)
   Genes: SAU_RS05850

39. 8-methyl-decanoyl-ACPmalonyl-[acyl-carrier-protein] C-acyltransferase (decarboxylating), EC 2.3.1.41
   8-methyl-decanoyl-ACP + H+ + Malonyl-[acyl-carrier protein] -> 10-methyl-3-oxo-dodecanoyl-ACP + acyl carrier protein + CO2  (cytosol)
   Genes: (SAU_RS17880 or SAU_RS05855) and SAU_RS17905

40. 10-methyl-3-oxo-dodecanoyl-ACPNADP+ oxidoreductase, EC 1.1.1.100
   10-methyl-3-oxo-dodecanoyl-ACP + H+ + NADPH <-> 10-methyl-3-hydroxy-dodecanoyl-ACP + NADP+  (cytosol)
   Genes: SAU_RS17885

41. 10-methyl-3-hydroxy-dodecanoyl-ACP hydro-lyase, EC 4.2.1.59
   10-methyl-3-hydroxy-dodecanoyl-ACP -> 10-methyl-trans-dodec-2-enoyl-ACP + H2O  (cytosol)

42. 10-methyl-trans-dodec-2-enoyl-ACPNAD+ oxidoreductase (A-specific), EC 1.3.1.9
   10-methyl-trans-dodec-2-enoyl-ACP + H+ + NADH -> 10-methyl-dodecanoyl-ACP + NAD+  (cytosol)
   Genes: SAU_RS05850

43. 10-methyl-dodecanoyl-ACPmalonyl-[acyl-carrier-protein] C-acyltransferase (decarboxylating), EC 2.3.1.41
   10-methyl-dodecanoyl-ACP + H+ + Malonyl-[acyl-carrier protein] -> 12-methyl-3-oxo-tetra-decanoyl-ACP + acyl carrier protein + CO2  (cytosol)
   Genes: SAU_RS17905 and (SAU_RS17880 or SAU_RS05855)

44. 12-methyl-3-oxo-tetra-decanoyl-ACPNADP+ oxidoreductase, EC 1.1.1.100
   12-methyl-3-oxo-tetra-decanoyl-ACP + H+ + NADPH <-> 12-methyl-3-hydroxy-tetra-decanoyl-ACP + NADP+  (cytosol)
   Genes: SAU_RS17885

45. 12-methyl-3-hydroxy-tetra-decanoyl-ACP hydro-lyase, EC 4.2.1.59
   12-methyl-3-hydroxy-tetra-decanoyl-ACP -> 12-methyl-trans-tetra-dec-2-enoyl-ACP + H2O  (cytosol)

46. 12-methyl-trans-tetra-dec-2-enoyl-ACPNAD+ oxidoreductase (A-specific), EC 1.3.1.9
   12-methyl-trans-tetra-dec-2-enoyl-ACP + H+ + NADH -> 12-methyl-tetra-decanoyl-ACP + NAD+  (cytosol)
   Genes: SAU_RS05850

47. 12-methyl-tetra-decanoyl-ACPmalonyl-[acyl-carrier-protein] C-acyltransferase (decarboxylating), EC 2.3.1.41
   12-methyl-tetra-decanoyl-ACP + H+ + Malonyl-[acyl-carrier protein] -> 14-methyl-3-oxo-hexa-decanoyl-ACP + acyl carrier protein + CO2  (cytosol)
   Genes: SAU_RS17905 and (SAU_RS17880 or SAU_RS05855)

48. 14-methyl-3-oxo-hexa-decanoyl-ACPNADP+ oxidoreductase, EC 1.1.1.100
   14-methyl-3-oxo-hexa-decanoyl-ACP + H+ + NADPH <-> 14-methyl-3-hydroxy-hexa-decanoyl-ACP + NADP+  (cytosol)
   Genes: SAU_RS17885

49. 14-methyl-3-hydroxy-hexa-decanoyl-ACP hydro-lyase, EC 4.2.1.59
   14-methyl-3-hydroxy-hexa-decanoyl-ACP -> 14-methyl-trans-hexa-dec-2-enoyl-ACP + H2O  (cytosol)

50. 14-methyl-trans-hexa-dec-2-enoyl-ACPNAD+ oxidoreductase (A-specific), EC 1.3.1.9
   14-methyl-trans-hexa-dec-2-enoyl-ACP + H+ + NADH -> 14-methyl-hexa-decanoyl-ACP + NAD+  (cytosol)
   Genes: SAU_RS05850

51. 10-methyl-trans-undec-2-enoyl-ACPNAD+ oxidoreductase (A-specific), EC 1.3.1.9
   10-methyl-trans-undec-2-enoyl-ACP + H+ + NADH -> 10-methyl-undecanoyl-ACP + NAD+  (cytosol)
   Genes: SAU_RS05850

52. 10-methyl-undecanoyl-ACPmalonyl-[acyl-carrier-protein] C-acyltransferase (decarboxylating), EC 2.3.1.41
   10-methyl-undecanoyl-ACP + H+ + Malonyl-[acyl-carrier protein] -> 12-methyl-3-oxo-tridecanoyl-ACP + acyl carrier protein + CO2  (cytosol)
   Genes: SAU_RS17905 and (SAU_RS17880 or SAU_RS05855)

53. 12-methyl-3-oxo-tridecanoyl-ACPNADP+ oxidoreductase, EC 1.1.1.100
   12-methyl-3-oxo-tridecanoyl-ACP + H+ + NADPH <-> 12-methyl-3-hydroxy-tridecanoyl-ACP + NADP+  (cytosol)
   Genes: SAU_RS17885

54. 12-methyl-trans-tridec-2-enoyl-ACPNAD+ oxidoreductase (A-specific), EC 1.3.1.9
   12-methyl-trans-tridec-2-enoyl-ACP + H+ + NADH -> 12-methyl-tridecanoyl-ACP + NAD+  (cytosol)
   Genes: SAU_RS05850

55. 12-methyl-tridecanoyl-ACPmalonyl-[acyl-carrier-protein] C-acyltransferase (decarboxylating), EC 2.3.1.41
   12-methyl-tridecanoyl-ACP + H+ + Malonyl-[acyl-carrier protein] -> 14-methyl-3-oxo-pentadecanoyl-ACP + acyl carrier protein + CO2  (cytosol)
   Genes: (SAU_RS05855 or SAU_RS17880) and SAU_RS17905

56. 14-methyl-3-oxo-pentadecanoyl-ACPNADP+ oxidoreductase, EC 1.1.1.100
   14-methyl-3-oxo-pentadecanoyl-ACP + H+ + NADPH <-> 14-methyl-3-hydroxy-pentadecanoyl-ACP + NADP+  (cytosol)
   Genes: SAU_RS17885

57. 14-methyl-trans-pentadec-2-enoyl-ACPNAD+ oxidoreductase (A-specific), EC 1.3.1.9
   14-methyl-trans-pentadec-2-enoyl-ACP + H+ + NADH -> 14-methyl-pentadecanoyl-ACP + NAD+  (cytosol)
   Genes: SAU_RS05850

58. 4-methyl-trans-pent-2-enoyl-ACPNAD+ oxidoreductase (A-specific), EC 1.3.1.9
   4-methyl-trans-pent-2-enoyl-ACP + H+ + NADH -> 4-methyl-pentanoyl-ACP + NAD+  (cytosol)
   Genes: SAU_RS05850

59. 4-methyl-pentanoyl-ACPmalonyl-[acyl-carrier-protein] C-acyltransferase (decarboxylating), EC 2.3.1.41
   4-methyl-pentanoyl-ACP + H+ + Malonyl-[acyl-carrier protein] -> 6-methyl-3-oxo-heptanoyl-ACP + acyl carrier protein + CO2  (cytosol)
   Genes: (SAU_RS17880 or SAU_RS05855) and SAU_RS17905

60. 6-methyl-3-oxo-heptanoyl-ACPNADP+ oxidoreductase, EC 1.1.1.100
   6-methyl-3-oxo-heptanoyl-ACP + H+ + NADPH <-> 6-methyl-3-hydroxy-heptanoyl-ACP + NADP+  (cytosol)
   Genes: SAU_RS17885

61. 6-methyl-trans-hept-2-enoyl-ACPNAD+ oxidoreductase (A-specific), EC 1.3.1.9
   6-methyl-trans-hept-2-enoyl-ACP + H+ + NADH -> 6-methyl-heptanoyl-ACP + NAD+  (cytosol)
   Genes: SAU_RS05850

62. 6-methyl-heptanoyl-ACPmalonyl-[acyl-carrier-protein] C-acyltransferase (decarboxylating), EC 2.3.1.41
   6-methyl-heptanoyl-ACP + H+ + Malonyl-[acyl-carrier protein] -> 8-methyl-3-oxo-nonanoyl-ACP + acyl carrier protein + CO2  (cytosol)
   Genes: SAU_RS17905 and (SAU_RS17880 or SAU_RS05855)

63. 8-methyl-3-oxo-nonanoyl-ACPNADP+ oxidoreductase, EC 1.1.1.100
   8-methyl-3-oxo-nonanoyl-ACP + H+ + NADPH <-> 8-methyl-3-hydroxy-nonanoyl-ACP + NADP+  (cytosol)
   Genes: SAU_RS17885

64. 8-methyl-trans-non-2-enoyl-ACPNAD+ oxidoreductase (A-specific), EC 1.3.1.9
   8-methyl-trans-non-2-enoyl-ACP + H+ + NADH -> 8-methyl-nonanoyl-ACP + NAD+  (cytosol)
   Genes: SAU_RS05850

65. 8-methyl-nonanoyl-ACPmalonyl-[acyl-carrier-protein] C-acyltransferase (decarboxylating), EC 2.3.1.41
   8-methyl-nonanoyl-ACP + H+ + Malonyl-[acyl-carrier protein] -> 10-methyl-3-oxo-undecanoyl-ACP + acyl carrier protein + CO2  (cytosol)
   Genes: (SAU_RS17880 or SAU_RS05855) and SAU_RS17905

66. 10-methyl-3-oxo-undecanoyl-ACPNADP+ oxidoreductase, EC 1.1.1.100
   10-methyl-3-oxo-undecanoyl-ACP + H+ + NADPH <-> 10-methyl-3-hydroxy-undecanoyl-ACP + NADP+  (cytosol)
   Genes: SAU_RS17885

67. Fatty-Acid- Coenzyme A Ligase (Tetradecanoate), EC 6.2.1.3
   ATP + CoA + tetradecanoate (n-C14:0) -> AMP + Diphosphate + Tetradecanoyl-CoA (n-C14:0CoA)  (cytosol)
   Genes: SAU_RS06665

68. C160 Fatty Acid Activation, EC 6.2.1.3
   ATP + CoA + Hexadecanoate (n-C16:0) -> AMP + Palmitoyl-CoA (n-C16:0CoA) + Diphosphate  (cytosol)
   Genes: SAU_RS06665

69. Fatty-Acid- Coenzyme A Ligase (Hexadecenoate)
   ATP + CoA + Hexadecenoate (n-C16:1) <-> AMP + Hexadecenoyl-CoA (n-C16:1CoA) + Diphosphate  (cytosol)
   Genes: SAU_RS06665

70. C180 Fatty Acid Activation, EC 6.2.1.3
   ATP + CoA + octadecanoate (n-C18:0) -> AMP + Diphosphate + Stearoyl-CoA (n-C18:0CoA)  (cytosol)
   Genes: SAU_RS06665

71. C181 Fatty Acid Activation, EC 6.2.1.3
   ATP + CoA + octadecenoate (n-C18:1) -> AMP + Octadecenoyl-CoA (n-C18:1CoA) + Diphosphate  (cytosol)
   Genes: SAU_RS06665

72. fatty-acid--CoA ligase (ANTEISO15), EC 6.2.1.3
   ATP + CoA + Fatty acid (Anteiso-C15:0) <-> fa4coa,Anteiso-C15:0 CoA Anteisopentadecanoyl-CoA + AMP + Diphosphate  (cytosol)
   Genes: SAU_RS06665

73. fatty-acid--CoA ligase (ANTEISO17), EC 6.2.1.3
   ATP + CoA + Fatty acid (Anteiso-C17:0) <-> fa12coa,Anteiso-C17:0 CoA Anteisoheptadecanoyl-CoA + AMP + Diphosphate  (cytosol)
   Genes: SAU_RS06665

74. fatty-acid--CoA ligase (ISO14), EC 6.2.1.3
   ATP + CoA + Fatty acid (Iso-C14:0) <-> AMP + fa1coa,Iso-C14:0 CoA Isotetradecanoyl-CoA + Diphosphate  (cytosol)
   Genes: SAU_RS06665

75. fatty-acid--CoA ligase (ISO15), EC 6.2.1.3
   ATP + CoA + Fatty acid (Iso-C15:0) <-> AMP + fa3coa,Iso-C15:0 CoA Isopentadecanoyl-CoA + Diphosphate  (cytosol)
   Genes: SAU_RS06665

76. fatty-acid--CoA ligase (ISO16), EC 6.2.1.3
   ATP + CoA + Fatty acid (iso-C16:0) <-> AMP + fa6coa,Iso-C16:0 CoA Isohexadecanoyl-CoA + Diphosphate  (cytosol)
   Genes: SAU_RS06665

77. fatty-acid--CoA ligase (ISO17), EC 6.2.1.3
   ATP + CoA + Fatty acid (Iso-C17:0) <-> AMP + fa11coa, Iso-C17:0 CoA Isoheptadecanoyl-CoA + Diphosphate  (cytosol)
   Genes: SAU_RS06665

78. beta-ketoacyl-ACP synthase, EC 2.3.1.41
   Acetyl-ACP + H+ + Malonyl-[acyl-carrier protein] -> acyl carrier protein + Acetoacetyl-ACP + CO2  (cytosol)
   Genes: (SAU_RS05855 or SAU_RS17880) and SAU_RS17905

79. 3-oxoacyl-[acyl-carrier-protein] reductase (n-C4:0), EC 1.1.1.100
   Acetoacetyl-ACP + H+ + NADPH <-> (3R)-3-Hydroxyacyl-[acyl-carrier protein] + NADP+  (cytosol)
   Genes: SAU_RS17885

80. 3-hydroxyacyl-[acyl-carrier-protein] dehydratase (n-C4:0), EC 4.2.1.59
   (3R)-3-Hydroxyacyl-[acyl-carrier protein] -> But-2-enoyl-[acyl-carrier protein] + H2O  (cytosol)

81. enoyl-[acyl-carrier-protein] reductase (NADH) (n-C4:0), EC 1.3.1.9
   But-2-enoyl-[acyl-carrier protein] + H+ + NADH -> Butyryl-ACP (n-C4:0ACP) + NAD+  (cytosol)
   Genes: SAU_RS05850

82. 3-oxoacyl-[acyl-carrier-protein] synthase (n-C6:0), EC 2.3.1.41
   Butyryl-ACP (n-C4:0ACP) + H+ + Malonyl-[acyl-carrier protein] -> 3-Oxohexanoyl-[acyl-carrier protein] + acyl carrier protein + CO2  (cytosol)
   Genes: SAU_RS17905 and (SAU_RS17880 or SAU_RS05855)

83. 3-oxoacyl-[acyl-carrier-protein] reductase (n-C6:0), EC 1.1.1.100
   3-Oxohexanoyl-[acyl-carrier protein] + H+ + NADPH <-> (R)-3-Hydroxyhexanoyl-[acyl-carrier protein] + NADP+  (cytosol)
   Genes: SAU_RS17885

84. 3-hydroxyacyl-[acyl-carrier-protein] dehydratase (n-C6:0), EC 4.2.1.59
   (R)-3-Hydroxyhexanoyl-[acyl-carrier protein] -> H2O + trans-Hex-2-enoyl-[acyl-carrier protein]  (cytosol)

85. enoyl-[acyl-carrier-protein] reductase (NADH) (n-C6:0), EC 1.3.1.9
   H+ + NADH + trans-Hex-2-enoyl-[acyl-carrier protein] -> Hexanoyl-ACP (n-C6:0ACP) + NAD+  (cytosol)
   Genes: SAU_RS05850

86. 3-oxoacyl-[acyl-carrier-protein] synthase (n-C8:0), EC 2.3.1.41
   H+ + Hexanoyl-ACP (n-C6:0ACP) + Malonyl-[acyl-carrier protein] -> 3-Oxooctanoyl-[acyl-carrier protein] + acyl carrier protein + CO2  (cytosol)
   Genes: (SAU_RS05855 or SAU_RS17880) and SAU_RS17905

87. 3-oxoacyl-[acyl-carrier-protein] reductase (n-C8:0), EC 1.1.1.100
   3-Oxooctanoyl-[acyl-carrier protein] + H+ + NADPH <-> (R)-3-Hydroxyoctanoyl-[acyl-carrier protein] + NADP+  (cytosol)
   Genes: SAU_RS17885

88. 3-hydroxyacyl-[acyl-carrier-protein] dehydratase (n-C8:0), EC 4.2.1.59
   (R)-3-Hydroxyoctanoyl-[acyl-carrier protein] -> H2O + trans-Oct-2-enoyl-[acyl-carrier protein]  (cytosol)

89. enoyl-[acyl-carrier-protein] reductase (NADH) (n-C8:0), EC 1.3.1.9
   H+ + NADH + trans-Oct-2-enoyl-[acyl-carrier protein] -> NAD+ + Octanoyl-ACP (n-C8:0ACP)  (cytosol)
   Genes: SAU_RS05850

90. 3-oxoacyl-[acyl-carrier-protein] synthase (n-C10:0), EC 2.3.1.41
   H+ + Malonyl-[acyl-carrier protein] + Octanoyl-ACP (n-C8:0ACP) -> 3-Oxodecanoyl-[acyl-carrier protein] + acyl carrier protein + CO2  (cytosol)
   Genes: (SAU_RS05855 or SAU_RS17880) and SAU_RS17905

91. 3-oxoacyl-[acyl-carrier-protein] reductase (n-C10:0), EC 1.1.1.100
   3-Oxodecanoyl-[acyl-carrier protein] + H+ + NADPH <-> (R)-3-Hydroxydecanoyl-[acyl-carrier protein] + NADP+  (cytosol)
   Genes: SAU_RS17885

92. 3-hydroxyacyl-[acyl-carrier-protein] dehydratase (n-C10:0), EC 4.2.1.59
   (R)-3-Hydroxydecanoyl-[acyl-carrier protein] -> H2O + trans-Dec-2-enoyl-[acyl-carrier protein]  (cytosol)

93. enoyl-[acyl-carrier-protein] reductase (NADH) (n-C10:0), EC 1.3.1.9
   H+ + NADH + trans-Dec-2-enoyl-[acyl-carrier protein] -> Decanoyl-ACP (n-C10:0ACP) + NAD+  (cytosol)
   Genes: SAU_RS05850

94. 3-oxoacyl-[acyl-carrier-protein] synthase (n-C12:0), EC 2.3.1.41
   Decanoyl-ACP (n-C10:0ACP) + H+ + Malonyl-[acyl-carrier protein] -> 3-Oxododecanoyl-[acyl-carrier protein] + acyl carrier protein + CO2  (cytosol)
   Genes: (SAU_RS17880 or SAU_RS05855) and SAU_RS17905

95. 3-oxoacyl-[acyl-carrier-protein] reductase (n-C12:0), EC 1.1.1.100
   3-Oxododecanoyl-[acyl-carrier protein] + H+ + NADPH <-> (R)-3-Hydroxydodecanoyl-[acyl-carrier protein] + NADP+  (cytosol)
   Genes: SAU_RS17885

96. 3-hydroxyacyl-[acyl-carrier-protein] dehydratase (n-C12:0), EC 4.2.1.59
   (R)-3-Hydroxydodecanoyl-[acyl-carrier protein] -> H2O + trans-Dodec-2-enoyl-[acyl-carrier protein]  (cytosol)

97. enoyl-[acyl-carrier-protein] reductase (NADH) (n-C12:0), EC 1.3.1.9
   H+ + NADH + trans-Dodec-2-enoyl-[acyl-carrier protein] -> Dodecanoyl-ACP (n-C12:0ACP) + NAD+  (cytosol)
   Genes: SAU_RS05850

98. 3-oxoacyl-[acyl-carrier-protein] synthase (n-C14:0), EC 2.3.1.41
   Dodecanoyl-ACP (n-C12:0ACP) + H+ + Malonyl-[acyl-carrier protein] -> 3-Oxotetradecanoyl-[acyl-carrier protein] + acyl carrier protein + CO2  (cytosol)
   Genes: SAU_RS17905 and (SAU_RS17880 or SAU_RS05855)

99. 3-oxoacyl-[acyl-carrier-protein] reductase (n-C14:0), EC 1.1.1.100
   3-Oxotetradecanoyl-[acyl-carrier protein] + H+ + NADPH <-> (R)-3-Hydroxytetradecanoyl-[acyl-carrier protein] + NADP+  (cytosol)
   Genes: SAU_RS17885

100. 3-hydroxyacyl-[acyl-carrier-protein] dehydratase (n-C14:0), EC 4.2.1.59
   (R)-3-Hydroxytetradecanoyl-[acyl-carrier protein] -> H2O + trans-Tetradec-2-enoyl-[acyl-carrier protein]  (cytosol)

101. enoyl-[acyl-carrier-protein] reductase (NADH) (n-C14:0), EC 1.3.1.9
   H+ + NADH + trans-Tetradec-2-enoyl-[acyl-carrier protein] -> Myristoyl-ACP (n-C14:0ACP) + NAD+  (cytosol)
   Genes: SAU_RS05850

102. 3-oxoacyl-[acyl-carrier-protein] synthase (n-C16:0), EC 2.3.1.41
   H+ + Malonyl-[acyl-carrier protein] + Myristoyl-ACP (n-C14:0ACP) -> 3-Oxohexadecanoyl-[acyl-carrier protein] + acyl carrier protein + CO2  (cytosol)
   Genes: SAU_RS17905 and (SAU_RS17880 or SAU_RS05855)

103. 3-oxoacyl-[acyl-carrier-protein] reductase (n-C16:0), EC 1.1.1.100
   3-Oxohexadecanoyl-[acyl-carrier protein] + H+ + NADPH <-> R-3-hydroxypalmitoyl-[acyl-carrier protein] + NADP+  (cytosol)
   Genes: SAU_RS17885

104. 3-hydroxyacyl-[acyl-carrier-protein] dehydratase (n-C16:0), EC 4.2.1.59
   R-3-hydroxypalmitoyl-[acyl-carrier protein] -> H2O + trans-Hexadec-2-enoyl-[acyl-carrier protein]  (cytosol)

105. enoyl-[acyl-carrier-protein] reductase (NADH) (n-C16:0), EC 1.3.1.9
   H+ + NADH + trans-Hexadec-2-enoyl-[acyl-carrier protein] -> NAD+ + Palmitoyl-ACP (n-C16:0ACP)  (cytosol)
   Genes: SAU_RS05850

106. 3-oxoacyl-[acyl-carrier-protein] synthase (n-C18:0), EC 2.3.1.41
   H+ + Malonyl-[acyl-carrier protein] + Palmitoyl-ACP (n-C16:0ACP) -> 3-Oxooctadecanoyl-[acyl-carrier protein] + acyl carrier protein + CO2  (cytosol)
   Genes: (SAU_RS17880 or SAU_RS05855) and SAU_RS17905

107. 3-oxoacyl-[acyl-carrier-protein] reductase (n-C18:0), EC 1.1.1.100
   3-Oxooctadecanoyl-[acyl-carrier protein] + H+ + NADPH <-> (R)-3-Hydroxyoctadecanoyl-[acyl-carrier protein] + NADP+  (cytosol)
   Genes: SAU_RS17885

108. 3-hydroxyacyl-[acyl-carrier-protein] dehydratase (n-C18:0), EC 4.2.1.59
   (R)-3-Hydroxyoctadecanoyl-[acyl-carrier protein] -> H2O + trans-octadec-2-enoyl-[acyl-carrier protein]  (cytosol)

109. enoyl-[acyl-carrier-protein] reductase (NADH) (n-C18:0), EC 1.3.1.9
   H+ + NADH + trans-octadec-2-enoyl-[acyl-carrier protein] -> NAD+ + Octadecanoyl-ACP (n-C18:0ACP)  (cytosol)
   Genes: SAU_RS05850

Genes: SAU_RS17885, SAU_RS05855, SAU_RS17880, SAU_RS17905, SAU_RS05850, SAU_RS06665